SRR9206405.asm1 (Gibbons-Lab/2021_microbiome_course_data): Polyprenyl Metabolism
Organism: an organism or community that the file does not name
8 reactions and 4 genes.
The model file names no subsystems; reactions are grouped by the subsystem or pathway that their identifiers have in BiGG, VMH, KEGG or MetaCyc, so a group may be only a fragment of its pathway.

1. HMEDS
   2-C-methyl-D-erythritol 2,4-cyclodiphosphate + 2 Reduced ferredoxin → 2 Oxidized ferredoxin + H2O + Hmbpp c  (cytosol)
   Genes: k141_54_92

2. HMEDR
   2 H+ + Hmbpp c + NADH → H2O + Isopentenyl diphosphate + NAD+  (cytosol)
   Genes: k141_14_70

3. DCPDPS
   Farnesyl diphosphate + 7 Isopentenyl diphosphate → (E,E,E,E,E,E,E,Z,Z) Decaprenyl diphosphate + 7 Diphosphate  (cytosol)
   MetaNetX MNXR97190

4. UDPDPS2
   (E,E,E,E,E,E,E,Z,Z) Decaprenyl diphosphate + Isopentenyl diphosphate + H+ → Diphosphate + Undecaprenyl diphosphate  (cytosol)
   Genes: k141_71_93
   MetaNetX MNXR105053

5. Decaprenyl synthase, EC 2.5.1.91
   Farnesyl diphosphate + 7 Isopentenyl diphosphate → All trans Decaprenyl diphosphate + 7 Diphosphate  (cytosol)
   Genes: k141_71_93 or k141_8_124
   Rhea 27802, 27803; KEGG R09249; MetaNetX MNXR97778

6. Undecaprenyl-diphosphate synthase
   All trans Decaprenyl diphosphate + Isopentenyl diphosphate + H+ → Diphosphate + Undecaprenyl diphosphate  (cytosol)
   Genes: k141_71_93
   MetaNetX MNXR105052

7. IPDPUDCT
   Geranylgeranyl diphosphate + 7 Isopentenyl diphosphate + H+ → 7 Diphosphate + Undecaprenyl diphosphate  (cytosol)
   Genes: k141_71_93

8. 2C-methyl-D-erythritol 2,4 cyclodiphosphate dehydratase
   2-C-methyl-D-erythritol 2,4-cyclodiphosphate + H+ → 1-hydroxy-2-methyl-2-(E)-butenyl 4-diphosphate + H2O  (cytosol)
   Genes: k141_54_92
   MetaNetX MNXR101447

Genes: k141_71_93, k141_8_124, k141_14_70, k141_54_92